One subsystem of Path2Models BMID000000141548, a genome-scale metabolic model of Mycobacterium smegmatis (strain ATCC 700084 / mc(2)155): 23 reactions and 32 genes.
The model assigns no subsystems; reactions are grouped by the KEGG pathway of their KEGG reaction, so a group may be only a fragment of its pathway. Arrows are two-way because the pipeline did not curate directions.

1. D-fructose-1,6-bisphosphate D-glyceraldehyde-3-phosphate-lyase (glycerone-phosphate-forming), EC 4.1.2.13
   D-fructofuranose 1,6-bisphosphate(4-) <-> D-glyceraldehyde 3-phosphate + glycerone phosphate  (intracellular)
   Genes: MSMEG_0752 or MSMEG_3507

2. 2-dehydro-3-deoxy-D-gluconate-6-phosphate D-glyceraldehyde-3-phosphate-lyase, EC 4.1.2.-, 4.1.2.14
   pyruvate + D-glyceraldehyde 3-phosphate <-> 2-dehydro-3-deoxy-6-phosphonato-D-gluconate(3-)  (intracellular)
   Genes: MSMEG_0312 or MSMEG_3788

3. ATP:2-dehydro-3-deoxy-D-gluconate 6-phosphotransferase, EC 2.7.1.45
   H(+) + 2-dehydro-3-deoxy-6-phosphonato-D-gluconate(3-) + ADP <-> ATP + 2-dehydro-3-deoxy-D-gluconate  (intracellular)
   Genes: MSMEG_3785

4. 6-Phospho-D-gluconate hydro-lyase(2-dehydro-3-deoxy-6-phospho-D-gluconate-forming), EC 4.2.1.12
   H2O + 2-dehydro-3-deoxy-6-phosphonato-D-gluconate(3-) <-> 6-phosphonatooxy-D-gluconate  (intracellular)
   Genes: MSMEG_0313

5. 6-phospho-D-gluconate:NADP+ 2-oxidoreductase (decarboxylating), EC 1.1.1.-, 1.1.1.44
   CO(2) + D-ribulose 5-phosphate(2-) + NADPH <-> 6-phosphonatooxy-D-gluconate + NADP(+)  (intracellular)
   Genes: MSMEG_0002 or MSMEG_3632

6. 6-Phospho-D-glucono-1,5-lactone lactonohydrolase, EC 3.1.1.31
   H2O + 6-O-phosphono-D-glucono-1,5-lactone <-> H(+) + 6-phosphonatooxy-D-gluconate  (intracellular)
   Genes: MSMEG_3099

7. D-glucose-6-phosphate:NADP+ 1-oxidoreductase, EC 1.1.1.49
   H(+) + 6-O-phosphono-D-glucono-1,5-lactone + NADPH <-> NADP(+) + beta-D-glucose 6-phosphate(2-)  (intracellular)
   Genes: MSMEG_0314 or MSMEG_3101

8. alpha-D-Glucose 6-phosphate ketol-isomerase, EC 5.1.3.15, 5.3.1.9
   alpha-D-glucose 6-phosphate(2-) <-> beta-D-glucose 6-phosphate(2-)  (intracellular)
   Genes: MSMEG_2114 or MSMEG_5541

9. 2-deoxy-D-ribose-5-phosphate acetaldehyde-lyase (D-glyceraldehyde-3-phosphate-forming), EC 4.1.2.4
   D-glyceraldehyde 3-phosphate + acetaldehyde <-> 2-deoxy-D-ribofuranose 5-phosphate(2-)  (intracellular)
   Genes: MSMEG_0922 or MSMEG_3089

10. R02750, EC 2.7.1.15
   H(+) + 2-deoxy-D-ribofuranose 5-phosphate(2-) + ADP <-> ATP + Deoxyribose  (intracellular)
   Genes: MSMEG_4585

11. Sedoheptulose-7-phosphate:D-glyceraldehyde-3-phosphate glycolaldehyde transferase, EC 2.2.1.1
   sedoheptulose 7-phosphate(2-) + D-glyceraldehyde 3-phosphate <-> D-xylulose 5-phosphate(2-) + D-ribose 5-phosphate  (intracellular)
   Genes: MSMEG_2165 or MSMEG_2166 or MSMEG_3103 or MSMEG_4436

12. ATP:D-ribose-5-phosphate diphosphotransferase, EC 2.7.6.1
   H(+) + AMP + 5-phosphoribosyl diphosphate <-> ATP + D-ribose 5-phosphate  (intracellular)
   Genes: MSMEG_5427

13. ATP:D-ribose 5-phosphotransferase, EC 2.7.1.15
   H(+) + ADP + D-ribose 5-phosphate <-> ATP + beta-D-ribose  (intracellular)
   Genes: MSMEG_4585

14. D-ribose-5-phosphate aldose-ketose-isomerase, EC 5.3.1.20, 5.3.1.6
   D-ribulose 5-phosphate(2-) <-> D-ribose 5-phosphate  (intracellular)
   Genes: MSMEG_3272 or MSMEG_4684 or MSMEG_6787

15. D-Ribose 1,5-phosphomutase, EC 5.4.2.2, 5.4.2.7
   alpha-D-ribose 1-phosphate(2-) <-> D-ribose 5-phosphate  (intracellular)
   Genes: MSMEG_2136

16. D-Ribulose-5-phosphate 3-epimerase, EC 5.1.3.1
   D-xylulose 5-phosphate(2-) <-> D-ribulose 5-phosphate(2-)  (intracellular)
   Genes: MSMEG_3066

17. D-Fructose 6-phosphate:D-glyceraldehyde-3-phosphate glycolaldehyde transferase, EC 2.2.1.1
   D-xylulose 5-phosphate(2-) + D-erythrose 4-phosphate(2-) <-> D-glyceraldehyde 3-phosphate + beta-D-fructofuranose 6-phosphate(2-)  (intracellular)
   Genes: MSMEG_2165 or MSMEG_2166 or MSMEG_3103 or MSMEG_4436

18. sedoheptulose-7-phosphate:D-glyceraldehyde-3-phosphate glyceronetransferase, EC 2.2.1.2
   D-erythrose 4-phosphate(2-) + beta-D-fructofuranose 6-phosphate(2-) <-> sedoheptulose 7-phosphate(2-) + D-glyceraldehyde 3-phosphate  (intracellular)
   Genes: MSMEG_3102 or MSMEG_4415

19. ATP:D-fructose-6-phosphate 1-phosphotransferase, EC 2.7.1.11
   H(+) + D-fructofuranose 1,6-bisphosphate(4-) + ADP <-> ATP + beta-D-fructofuranose 6-phosphate(2-)  (intracellular)
   Genes: MSMEG_2366 or MSMEG_3947 or MSMEG_5239

20. D-Fructose-1,6-bisphosphate 1-phosphohydrolase, EC 3.1.3.11
   H2O + D-fructofuranose 1,6-bisphosphate(4-) <-> beta-D-fructofuranose 6-phosphate(2-) + phosphate  (intracellular)
   Genes: MSMEG_5239 or MSMEG_2366 or MSMEG_3947

21. alpha-D-Glucose 6-phosphate ketol-isomerase, EC 5.3.1.9
   beta-D-fructofuranose 6-phosphate(2-) <-> alpha-D-glucose 6-phosphate(2-)  (intracellular)
   Genes: MSMEG_2114 or MSMEG_5541

22. ADP:D-fructose-6-phosphate 1-phosphotransferase, EC 2.7.1.146
   H(+) + AMP + D-fructofuranose 1,6-bisphosphate(4-) <-> ADP + beta-D-fructofuranose 6-phosphate(2-)  (intracellular)
   Genes: MSMEG_2366 or MSMEG_3947 or MSMEG_5239

23. D-Glucono-1,5-lactone lactonohydrolase, EC 3.1.1.17
   H2O + D-glucono-1,5-lactone <-> H(+) + D-gluconate  (intracellular)
   Genes: MSMEG_1274

Genes: MSMEG_0752, MSMEG_3507, MSMEG_2366, MSMEG_3947, MSMEG_5239, MSMEG_2114, MSMEG_5541, MSMEG_0312, MSMEG_3788, MSMEG_4585, MSMEG_0922, MSMEG_3089, MSMEG_5427, MSMEG_2165, MSMEG_2166, MSMEG_3103, MSMEG_4436, MSMEG_3272, MSMEG_4684, MSMEG_6787, MSMEG_3066, MSMEG_0002, MSMEG_3632, MSMEG_3099, MSMEG_0314, MSMEG_3101, MSMEG_3785, MSMEG_0313, MSMEG_1274, MSMEG_3102, MSMEG_4415, MSMEG_2136

Subsystem: Pentose phosphate pathway